# Metabolic pathways - Paroceanicella profunda (part 8 of 8)
KEGG pathway ppru01100
Organism: Paroceanicella profunda (Prokaryotes > Bacteria > Alphaproteobacteria > Paroceanicella)
The steps and any description are KEGG's general ones. This genome's genes are matched to them by orthology.

Further reactions:
  Glutathione <=> 5-Oxoproline + Cys-Gly. Glutathione <=> Cys-Gly + 5-Oxoproline (R11861, EC 4.3.2.7). Catalysed by glutathione-specific gamma-glutamylcyclotransferase: FDP22_05735, FDP22_08560.
  Glutathione disulfide <=> Glutathione. Hydrogen peroxide + 2 Glutathione <=> Glutathione disulfide + 2 H2O (R00274, EC 1.11.1.9). Catalysed by glutathione peroxidase: FDP22_10830.
  Glutathione disulfide <=> Glutathione. 2 Glutathione + ROOH <=> Glutathione disulfide + H2O + ROH (R12578, EC 1.11.1.27). Catalysed by glutaredoxin/glutathione-dependent peroxiredoxin: FDP22_09540.
  L-Fuculose 1-phosphate <=> Glycerone phosphate. L-Fuculose 1-phosphate <=> Glycerone phosphate + (S)-Lactaldehyde (R02262, EC 4.1.2.17). Catalysed by L-fuculose-phosphate aldolase: FDP22_19250.
  L-Fucose <=> L-Fucono-1,5-lactone. L-Fucose + NAD+ <=> L-Fucono-1,5-lactone + NADH + H+ (R08926, EC 1.1.1.122). Catalysed by D-threo-aldose 1-dehydrogenase: FDP22_00565, FDP22_07530.
  L-Fucono-1,5-lactone <=> L-Fuconate. L-Fucono-1,5-lactone + H2O <=> L-Fuconate (R10689, EC 3.1.1.120). Catalysed by L-fucono-1,5-lactonase: FDP22_07525.
  Nitroalkane <=> Nitrite. Ethylnitronate + Oxygen + Reduced FMN <=> Acetaldehyde + Nitrite + FMN + H2O (R00025, EC 1.13.12.16). Catalysed by nitronate monooxygenase: FDP22_22545.
  Peptide <=> L-Proline. Peptide + H2O <=> L-Proline + Peptide (R00135, EC 3.4.11.5). Catalysed by proline iminopeptidase: pip (FDP22_09005).
  (R)-Malate <=> Pyruvate. (R)-Malate + NAD+ <=> Pyruvate + CO2 + NADH + H+ (R00215, EC 1.1.1.83). Catalysed by tartrate dehydrogenase/decarboxylase / D-malate dehydrogenase: FDP22_18105.
  4-Hydroxy-2-oxoglutarate <=> Glyoxylate. 4-Hydroxy-2-oxoglutarate <=> Pyruvate + Glyoxylate (R00470, EC 4.1.3.42). Catalysed by 2-dehydro-3-deoxyphosphogluconate aldolase / (4S)-4-hydroxy-2-oxoglutarate aldolase: eda.
  L-Asparagine <=> L-Aspartate. L-Asparagine + H2O <=> L-Aspartate + Ammonia (R00485, EC 3.5.1.1). Catalysed by L-asparaginase: FDP22_22635.
  Nitrile <=> Ammonia. Nitrile + 2 H2O <=> Carboxylate + Ammonia (R00540, EC 3.5.5.1). Catalysed by nitrilase: FDP22_11110, FDP22_16920.
  ITP <=> IMP. ITP + H2O <=> IMP + Diphosphate (R00720, EC 3.6.1.66). Catalysed by XTP/dITP diphosphohydrolase: FDP22_05650; nucleoside triphosphate diphosphatase: mazG.
  ITP <=> IDP. ATP + IDP <=> ADP + ITP (R00722, EC 2.7.4.6). Catalysed by nucleoside-diphosphate kinase: FDP22_12410.
  Ethanol <=> Acetaldehyde. Ethanol + NAD+ <=> Acetaldehyde + NADH + H+ (R00754, EC 1.1.1.1). Catalysed by S-(hydroxymethyl)glutathione dehydrogenase / alcohol dehydrogenase: FDP22_18720.
  Mannitol <=> D-Fructose. Mannitol + NAD+ <=> D-Fructose + NADH + H+ (R00868, EC 1.1.1.67). Catalysed by mannitol 2-dehydrogenase: FDP22_08040.
  D-Sorbitol <=> D-Fructose. D-Sorbitol + NAD+ <=> D-Fructose + NADH + H+ (R00875, EC 1.1.1.-). Catalysed by galactitol 2-dehydrogenase / sorbitol dehydrogenase: FDP22_08050.
  D-Ribose <=> D-Ribose 5-phosphate. ATP + D-Ribose <=> ADP + D-Ribose 5-phosphate (R01051, EC 2.7.1.15). Catalysed by ribokinase: rbsK (FDP22_15010).
  O-Acetyl-L-homoserine <=> L-Homocysteine. O-Acetyl-L-homoserine + Hydrogen sulfide <=> L-Homocysteine + Acetate (R01287, EC 2.5.1.49). Catalysed by O-acetylhomoserine (thiol)-lyase: FDP22_20190.
  Acyl-[acyl-carrier protein] <=> trans-2,3-Dehydroacyl-[acyl-carrier protein]. Acyl-[acyl-carrier protein] + NADP+ <=> trans-2,3-Dehydroacyl-[acyl-carrier protein] + NADPH + H+ (R01404, EC 1.3.1.10). Catalysed by enoyl-[acyl-carrier protein] reductase I: FDP22_07255, fabI.
  5-Methylcytosine <=> Thymine. 5-Methylcytosine + H2O <=> Thymine + Ammonia (R01411, EC 3.5.4.1). Catalysed by cytosine/creatinine deaminase: FDP22_11875, FDP22_19220, FDP22_20675.
  D-Xylonate <=> 2-Dehydro-3-deoxy-D-xylonate. D-Xylonate <=> 2-Dehydro-3-deoxy-D-xylonate + H2O (R02429, EC 4.2.1.82). Catalysed by xylonate dehydratase: FDP22_12835.
  D-Xylose <=> D-Xylulose (R01432, EC 5.3.1.5). Catalysed by xylose isomerase: xylA.
  Cob(I)alamin <=> Cobamide coenzyme. ATP + Cob(I)alamin <=> Triphosphate + Cobamide coenzyme (R01492, EC 2.5.1.17). Catalysed by cob(I)alamin adenosyltransferase: FDP22_10675; cob(I)alamin adenosyltransferase: cobO.
  Deoxycytidine <=> dCMP. dCMP + H2O <=> Deoxycytidine + Orthophosphate (R01664, EC 3.1.3.5, 3.1.3.89). Catalysed by 5'/3'-nucleotidase: surE; 5'-nucleotidase: FDP22_06445; 5'-nucleotidase / UDP-sugar diphosphatase: FDP22_11060.
  Pyridoxal <=> Pyridoxamine. Pyridoxamine + H2O + Oxygen <=> Pyridoxal + Ammonia + Hydrogen peroxide (R01710, EC 1.4.3.5). Catalysed by pyridoxamine 5'-phosphate oxidase: pdxH.
  Pyridoxal <=> Pyridoxine. Pyridoxine + Oxygen <=> Pyridoxal + Hydrogen peroxide (R01711, EC 1.4.3.5). Catalysed by pyridoxamine 5'-phosphate oxidase: pdxH.
  (R)-S-Lactoylglutathione <=> (R)-Lactate. (R)-S-Lactoylglutathione + H2O <=> Glutathione + (R)-Lactate (R01736, EC 3.1.2.6). Catalysed by hydroxyacylglutathione hydrolase: gloB (FDP22_09460).
  O-Acetyl-L-homoserine <=> L-Homoserine. Acetyl-CoA + L-Homoserine <=> CoA + O-Acetyl-L-homoserine (R01776, EC 2.3.1.31). Catalysed by homoserine O-acetyltransferase/O-succinyltransferase: FDP22_20400; homoserine O-succinyltransferase/O-acetyltransferase: FDP22_14340.
  Quinate <=> 3-Dehydroquinate. Quinate + NAD+ <=> 3-Dehydroquinate + NADH + H+ (R01872, EC 1.1.1.24). Catalysed by quinate/shikimate dehydrogenase (NAD+): FDP22_11930.
  Quinate <=> 3-Dehydroquinate. Quinate + PQQ <=> PQQH2 + 3-Dehydroquinate (R01873, EC 1.1.5.8). Catalysed by quinate dehydrogenase (quinone): FDP22_10835.
  O-Acetyl-L-homoserine <=> L-Homocysteine. O-Acetyl-L-homoserine + Thiosulfate + Thioredoxin + H+ <=> L-Homocysteine + Sulfite + Thioredoxin disulfide + Acetate (R02026). Catalysed by O-acetylhomoserine (thiol)-lyase: FDP22_20190.
  Imidazole-4-acetaldehyde <=> Imidazole-4-acetate. Imidazole-4-acetaldehyde + NAD+ + H2O <=> Imidazole-4-acetate + NADH + H+ (R04065, EC 1.2.1.3). Catalysed by aldehyde dehydrogenase (NAD+): FDP22_05300, FDP22_20650.
  Nicotinamide-beta-riboside <=> Nicotinamide. Nicotinamide-beta-riboside + Orthophosphate <=> Nicotinamide + alpha-D-Ribose 1-phosphate (R02294, EC 2.4.2.1). Catalysed by purine-nucleoside phosphorylase: FDP22_20050.
  Nicotinamide-beta-riboside <=> Nicotinamide D-ribonucleotide. Nicotinamide D-ribonucleotide + H2O <=> Nicotinamide-beta-riboside + Orthophosphate (R02323, EC 3.1.3.5). Catalysed by 5'/3'-nucleotidase: surE; 5'-nucleotidase / UDP-sugar diphosphatase: FDP22_11060.
  Nicotinamide D-ribonucleotide <=> NAD+. NAD+ + H2O <=> AMP + Nicotinamide D-ribonucleotide (R00103, EC 3.6.1.22, 3.6.1.9). Catalysed by NAD+ diphosphatase: nudC; nucleoside triphosphate diphosphatase: mazG.
  Nicotinamide D-ribonucleotide <=> NAD+. ATP + Nicotinamide D-ribonucleotide <=> Diphosphate + NAD+ (R00137, EC 2.7.7.18). Catalysed by nicotinate-nucleotide adenylyltransferase: FDP22_08765.
  Nicotinamide D-ribonucleotide <=> Nicotinate D-ribonucleotide. Nicotinamide D-ribonucleotide + H2O <=> Nicotinate D-ribonucleotide + Ammonia (R02322, EC 3.5.1.42). Catalysed by nicotinamide-nucleotide amidase: FDP22_14560.
  L-Rhamnonate <=> 2-Dehydro-3-deoxy-L-rhamnonate. L-Rhamnonate <=> 2-Dehydro-3-deoxy-L-rhamnonate + H2O (R03774, EC 4.2.1.90). Catalysed by L-rhamnonate dehydratase: FDP22_21545.
  2,4-Diketo-3-deoxy-L-fuconate <=> (S)-Lactate. 2,4-Diketo-3-deoxy-L-fuconate + H2O <=> (S)-Lactate + Pyruvate (R10691, EC 3.7.1.26). Catalysed by 2,4-didehydro-3-deoxy-L-rhamnonate hydrolase: FDP22_03395.
  Deoxycytidine <=> Deoxyuridine. Deoxycytidine + H2O <=> Deoxyuridine + Ammonia (R02485, EC 3.5.4.5). Catalysed by cytidine deaminase: FDP22_20055.
  Deoxyuridine <=> dUMP. ATP + Deoxyuridine <=> ADP + dUMP (R02099, EC 2.7.1.21). Catalysed by thymidine kinase: FDP22_17885.
  Deoxyuridine <=> dUMP. dUMP + H2O <=> Deoxyuridine + Orthophosphate (R02102, EC 3.1.3.5, 3.1.3.89). Catalysed by 5'/3'-nucleotidase: surE; 5'-nucleotidase: FDP22_06445; 5'-nucleotidase / UDP-sugar diphosphatase: FDP22_11060.
  Deoxyuridine <=> Uracil. Deoxyuridine + Orthophosphate <=> Uracil + 2-Deoxy-D-ribose 1-phosphate (R02484, EC 2.4.2.4, 2.4.2.1). Catalysed by thymidine phosphorylase: deoA; purine-nucleoside phosphorylase: FDP22_20050.
  (R)-Lactaldehyde <=> Methylglyoxal. (R)-Lactaldehyde + NAD+ <=> Methylglyoxal + NADH + H+ (R02527, EC 1.1.1.79). Catalysed by glyoxylate/hydroxypyruvate reductase: FDP22_02090, FDP22_07945, FDP22_17030, FDP22_22115.
  (R)-S-Lactoylglutathione <=> Methylglyoxal. (R)-S-Lactoylglutathione <=> Glutathione + Methylglyoxal (R02530, EC 4.4.1.5). Catalysed by lactoylglutathione lyase: FDP22_06000, FDP22_08745.
  beta-D-Fructose 6-phosphate <=> alpha-D-Glucose 6-phosphate. alpha-D-Glucose 6-phosphate <=> beta-D-Fructose 6-phosphate (R02740, EC 5.3.1.9). Catalysed by glucose-6-phosphate isomerase: FDP22_06240, FDP22_09735.
  2-Deoxy-D-ribose 1-phosphate <=> 2-Deoxy-D-ribose 5-phosphate (R02749, EC 5.4.2.7). Catalysed by phosphopentomutase: FDP22_20035.
  2-Deoxy-D-ribose 5-phosphate <=> D-Glyceraldehyde 3-phosphate. 2-Deoxy-D-ribose 5-phosphate <=> D-Glyceraldehyde 3-phosphate + Acetaldehyde (R01066, EC 4.1.2.4). Catalysed by deoxyribose-phosphate aldolase: deoC (FDP22_20045).
  2-Deoxy-D-ribose 5-phosphate <=> Deoxyribose. 2-Deoxy-D-ribose 5-phosphate + ADP <=> Deoxyribose + ATP (R02750, EC 2.7.1.15). Catalysed by ribokinase: rbsK.
  3-Oxoacyl-[acyl-carrier protein] <=> (3R)-3-Hydroxyacyl-[acyl-carrier protein]. (3R)-3-Hydroxyacyl-[acyl-carrier protein] + NADP+ <=> 3-Oxoacyl-[acyl-carrier protein] + NADPH + H+ (R02767, EC 1.1.1.100). Catalysed by 3-oxoacyl-[acyl-carrier protein] reductase: FDP22_04790, FDP22_05835, FDP22_14395, fabG, FDP22_15955, FDP22_16390, FDP22_16455, FDP22_16720, FDP22_16740, FDP22_18385, FDP22_18420, FDP22_19815, FDP22_20965.
  (3R)-3-Hydroxyacyl-[acyl-carrier protein] <=> trans-2,3-Dehydroacyl-[acyl-carrier protein]. (3R)-3-Hydroxyacyl-[acyl-carrier protein] <=> trans-2,3-Dehydroacyl-[acyl-carrier protein] + H2O (R10208, EC 4.2.1.59). Catalysed by 3-hydroxyacyl-[acyl-carrier protein] dehydratase / trans-2-decenoyl-[acyl-carrier protein] isomerase: fabA; 3-hydroxyacyl-[acyl-carrier-protein] dehydratase: fabZ.
  UDP-N-acetylmuramoyl-L-alanine <=> UDP-N-acetylmuramoyl-L-alanyl-D-glutamate. ATP + UDP-N-acetylmuramoyl-L-alanine + D-Glutamate <=> ADP + Orthophosphate + UDP-N-acetylmuramoyl-L-alanyl-D-glutamate (R02783, EC 6.3.2.9). Catalysed by UDP-N-acetylmuramoylalanine--D-glutamate ligase: FDP22_01075.
  UDP-N-acetylmuramoyl-L-alanyl-gamma-D-glutamyl-L-lysine <=> UDPMurNAc(oyl-L-Ala-D-gamma-Glu-L-Lys-D-Ala-D-Ala). ATP + UDP-N-acetylmuramoyl-L-alanyl-gamma-D-glutamyl-L-lysine + D-Alanyl-D-alanine <=> ADP + Orthophosphate + UDPMurNAc(oyl-L-Ala-D-gamma-Glu-L-Lys-D-Ala-D-Ala) (R04573, EC 6.3.2.10). Catalysed by UDP-N-acetylmuramoyl-tripeptide--D-alanyl-D-alanine ligase: murF.
  UDPMurNAc(oyl-L-Ala-D-gamma-Glu-L-Lys-D-Ala-D-Ala) <=> MurAc(oyl-L-Ala-D-gamma-Glu-L-Lys-D-Ala-D-Ala)-diphospho-undecaprenol. UDPMurNAc(oyl-L-Ala-D-gamma-Glu-L-Lys-D-Ala-D-Ala) + di-trans,poly-cis-Undecaprenyl phosphate <=> UMP + MurAc(oyl-L-Ala-D-gamma-Glu-L-Lys-D-Ala-D-Ala)-diphospho-undecaprenol (R05629, EC 2.7.8.13). Catalysed by phospho-N-acetylmuramoyl-pentapeptide-transferase: FDP22_01080.
  MurAc(oyl-L-Ala-D-gamma-Glu-L-Lys-D-Ala-D-Ala)-diphospho-undecaprenol <=> Undecaprenyl-diphospho-N-acetylmuramoyl-(N-acetylglucosamine)-L-alanyl-gamma-D-glutamyl-L-lysyl-D-alanyl-D-alanine. MurAc(oyl-L-Ala-D-gamma-Glu-L-Lys-D-Ala-D-Ala)-diphospho-undecaprenol + UDP-N-acetyl-alpha-D-glucosamine <=> Undecaprenyl-diphospho-N-acetylmuramoyl-(N-acetylglucosamine)-L-alanyl-gamma-D-glutamyl-L-lysyl-D-alanyl-D-alanine + UDP (R05662, EC 2.4.1.227). Catalysed by UDP-N-acetylglucosamine--N-acetylmuramyl-(pentapeptide) pyrophosphoryl-undecaprenol N-acetylglucosamine transferase: FDP22_01055.
  XTP <=> Xanthosine 5'-phosphate. XTP + H2O <=> Xanthosine 5'-phosphate + Diphosphate (R02720, EC 3.6.1.66). Catalysed by XTP/dITP diphosphohydrolase: FDP22_05650.
  Pantetheine <=> Pantetheine 4'-phosphate. ATP + Pantetheine <=> ADP + Pantetheine 4'-phosphate (R02971, EC 2.7.1.33). Catalysed by type III pantothenate kinase: FDP22_15070.
  UDP-N-acetylmuramoyl-L-alanine <=> UDP-N-acetylmuramate. ATP + UDP-N-acetylmuramate + L-Alanine <=> ADP + Orthophosphate + UDP-N-acetylmuramoyl-L-alanine (R03193, EC 6.3.2.8). Catalysed by UDP-N-acetylmuramate--alanine ligase: FDP22_01050.
  4-Trimethylammoniobutanal <=> 4-Trimethylammoniobutanoate. 4-Trimethylammoniobutanal + NAD+ + H2O <=> 4-Trimethylammoniobutanoate + NADH + H+ (R03283, EC 1.2.1.3). Catalysed by aldehyde dehydrogenase (NAD+): FDP22_05300, FDP22_20650.
  3-Hydroxyphenylacetate <=> 3,4-Dihydroxyphenylacetate. 3-Hydroxyphenylacetate + Oxygen + NADH + H+ <=> 3,4-Dihydroxyphenylacetate + NAD+ + H2O (R03299, EC 1.14.14.9). Catalysed by 4-hydroxyphenylacetate 3-monooxygenase: FDP22_03070.
  2-Carboxy-2,5-dihydro-5-oxofuran-2-acetate <=> 3-Carboxy-cis,cis-muconate (R03307, EC 5.5.1.2). Catalysed by 3-carboxy-cis,cis-muconate cycloisomerase: FDP22_00935.
  3-Carboxy-cis,cis-muconate <=> 3,4-Dihydroxybenzoate. 3,4-Dihydroxybenzoate + Oxygen <=> 3-Carboxy-cis,cis-muconate (R01631, EC 1.13.11.3). Catalysed by protocatechuate 3,4-dioxygenase, alpha subunit: pcaG (FDP22_00925); protocatechuate 3,4-dioxygenase, beta subunit: pcaH (FDP22_00920).
  2-Carboxy-2,5-dihydro-5-oxofuran-2-acetate <=> 2-Oxo-2,3-dihydrofuran-5-acetate. 2-Carboxy-2,5-dihydro-5-oxofuran-2-acetate <=> 2-Oxo-2,3-dihydrofuran-5-acetate + CO2 (R03470, EC 4.1.1.44). Catalysed by 4-carboxymuconolactone decarboxylase: pcaC (FDP22_00915).
  2',3'-Cyclic AMP <=> 3'-AMP. 2',3'-Cyclic AMP + H2O <=> 3'-AMP (R03537, EC 3.1.4.16). Catalysed by 2',3'-cyclic-nucleotide 2'-phosphodiesterase / 3'-nucleotidase: FDP22_09050; 2',3'-cyclic-nucleotide 2'-phosphodiesterase: FDP22_09090.
  3'-AMP <=> Adenosine. 3'-AMP + H2O <=> Adenosine + Orthophosphate (R01562, EC 3.1.3.6). Catalysed by 2',3'-cyclic-nucleotide 2'-phosphodiesterase / 3'-nucleotidase: FDP22_09050; 5'/3'-nucleotidase: surE.
  2',3'-Cyclic UMP <=> 3'-UMP. 2',3'-Cyclic UMP + H2O <=> 3'-UMP (R03538, EC 3.1.4.16). Catalysed by 2',3'-cyclic-nucleotide 2'-phosphodiesterase / 3'-nucleotidase: FDP22_09050; 2',3'-cyclic-nucleotide 2'-phosphodiesterase: FDP22_09090.
  3'-UMP <=> Uridine. 3'-UMP + H2O <=> Uridine + Orthophosphate (R01877, EC 3.1.3.6). Catalysed by 2',3'-cyclic-nucleotide 2'-phosphodiesterase / 3'-nucleotidase: FDP22_09050; 5'/3'-nucleotidase: surE.
  Cyanate <=> Carbamate. Cyanate + H+ + HCO3- <=> CO2 + Carbamate (R03546, EC 4.2.1.104). Catalysed by cyanate lyase: cynS (FDP22_01895).
  Carbamate <=> Carbamoyl phosphate. ATP + Carbamate <=> ADP + Carbamoyl phosphate (R01395, EC 6.3.5.5). Catalysed by carbamoyl-phosphate synthase large subunit: carB; carbamoyl-phosphate synthase small subunit: carA.
  L-Selenocysteine <=> L-Alanine + Hydrogen selenide. L-Selenocysteine + Reduced acceptor <=> Hydrogen selenide + L-Alanine + Acceptor (R03599, EC 4.4.1.16). Catalysed by cysteine desulfurase / selenocysteine lyase: FDP22_14835, FDP22_19865, FDP22_21640.
  Aminoacetone <=> Methylglyoxal. Aminoacetone + H2O + Oxygen <=> Methylglyoxal + Ammonia + Hydrogen peroxide (R02529, EC 1.4.3.21). Catalysed by primary-amine oxidase: FDP22_18200.
  Phylloquinone <=> Phylloquinol. Phylloquinone + NADH + H+ <=> Phylloquinol + NAD+ (R03816, EC 1.6.5.2). Catalysed by NAD(P)H dehydrogenase (quinone): wrbA; NAD(P)H dehydrogenase (quinone): FDP22_06200, FDP22_16220.
  Glutaminyl-tRNA <=> L-Glutamyl-tRNA(Gln). Glutaminyl-tRNA + L-Glutamate + Orthophosphate + ADP <=> L-Glutamyl-tRNA(Gln) + L-Glutamine + ATP + H2O (R03905, EC 6.3.5.7). Catalysed by aspartyl-tRNA(Asn)/glutamyl-tRNA(Gln) amidotransferase subunit A: gatA (FDP22_02010), FDP22_08550, FDP22_17075; aspartyl-tRNA(Asn)/glutamyl-tRNA(Gln) amidotransferase subunit B: gatB (FDP22_05920); aspartyl-tRNA(Asn)/glutamyl-tRNA(Gln) amidotransferase subunit C: gatC (FDP22_02005).
  2',3'-Cyclic CMP <=> 3'-CMP. 2',3'-Cyclic CMP + H2O <=> 3'-CMP (R03929, EC 3.1.4.16). Catalysed by 2',3'-cyclic-nucleotide 2'-phosphodiesterase / 3'-nucleotidase: FDP22_09050; 2',3'-cyclic-nucleotide 2'-phosphodiesterase: FDP22_09090.
  3'-CMP <=> Cytidine. 3'-CMP + H2O <=> Cytidine + Orthophosphate (R02370, EC 3.1.3.6). Catalysed by 2',3'-cyclic-nucleotide 2'-phosphodiesterase / 3'-nucleotidase: FDP22_09050; 5'/3'-nucleotidase: surE.
  3-Hydroxyisovaleryl-CoA <=> 3-Methylcrotonyl-CoA. 3-Hydroxyisovaleryl-CoA <=> 3-Methylcrotonyl-CoA + H2O (R04137, EC 4.2.1.17). Catalysed by 3-hydroxyacyl-CoA dehydrogenase / enoyl-CoA hydratase / 3-hydroxybutyryl-CoA epimerase: FDP22_10985.
  (2S,3S)-3-Hydroxy-2-methylbutanoyl-CoA <=> 2-Methylacetoacetyl-CoA. (2S,3S)-3-Hydroxy-2-methylbutanoyl-CoA + NAD+ <=> 2-Methylacetoacetyl-CoA + NADH + H+ (R04203, EC 1.1.1.35). Catalysed by 3-hydroxyacyl-CoA dehydrogenase / enoyl-CoA hydratase / 3-hydroxybutyryl-CoA epimerase: FDP22_10985.
  (2S,3S)-3-Hydroxy-2-methylbutanoyl-CoA <=> 2-Methylbut-2-enoyl-CoA. (2S,3S)-3-Hydroxy-2-methylbutanoyl-CoA <=> 2-Methylbut-2-enoyl-CoA + H2O (R04204, EC 4.2.1.17). Catalysed by 3-hydroxyacyl-CoA dehydrogenase / enoyl-CoA hydratase / 3-hydroxybutyryl-CoA epimerase: FDP22_10985.
  2-Methylbut-2-enoyl-CoA <=> (S)-2-Methylbutanoyl-CoA. (S)-2-Methylbutanoyl-CoA + Acceptor <=> 2-Methylbut-2-enoyl-CoA + Reduced acceptor (R03172, EC 1.3.8.7). Catalysed by acyl-CoA dehydrogenase: FDP22_18965, FDP22_22530.
  3-(3-Hydroxyphenyl)propanoic acid <=> 3-(2,3-Dihydroxyphenyl)propanoate. 3-(3-Hydroxyphenyl)propanoic acid + Oxygen + NADH + H+ <=> 3-(2,3-Dihydroxyphenyl)propanoate + H2O + NAD+ (R06786, EC 1.14.13.127). Catalysed by 3-(3-hydroxy-phenyl)propionate hydroxylase: FDP22_18455.
  Phenylpropanoate <=> cis-3-(Carboxy-ethyl)-3,5-cyclo-hexadiene-1,2-diol. Phenylpropanoate + Oxygen + NADH + H+ <=> cis-3-(Carboxy-ethyl)-3,5-cyclo-hexadiene-1,2-diol + NAD+ (R06782, EC 1.14.12.19). Catalysed by 3-phenylpropionate/trans-cinnamate dioxygenase ferredoxin reductase component: FDP22_09535, FDP22_21925, FDP22_22705; 3-phenylpropionate/trans-cinnamate dioxygenase ferredoxin component: FDP22_22640.
  5-Hydroxyindoleacetaldehyde <=> 5-Hydroxyindoleacetate. 5-Hydroxyindoleacetaldehyde + NAD+ + H2O <=> 5-Hydroxyindoleacetate + H+ + NADH (R04903, EC 1.2.1.3). Catalysed by aldehyde dehydrogenase (NAD+): FDP22_05300, FDP22_20650.
  Se-Methyl-L-selenocysteine <=> Methaneselenol. Se-Methyl-L-selenocysteine + H2O <=> Pyruvate + Ammonia + Methaneselenol (R09366, EC 4.4.1.1). Catalysed by cystathionine gamma-lyase: FDP22_02590.
  L-Selenocystathionine <=> Selenohomocysteine. L-Selenocystathionine + H2O <=> Selenohomocysteine + Ammonia + Pyruvate (R04941, EC 4.4.1.13). Catalysed by cysteine-S-conjugate beta-lyase: FDP22_10485.
  Selenohomocysteine <=> L-Selenomethionine. Selenohomocysteine + 5-Methyltetrahydropteroyltri-L-glutamate <=> L-Selenomethionine + Tetrahydropteroyltri-L-glutamate (R09365, EC 2.1.1.13, 2.1.1.14). Catalysed by 5-methyltetrahydrofolate--homocysteine methyltransferase: bmt, FDP22_14445; 5-methyltetrahydropteroyltriglutamate--homocysteine methyltransferase: metE.
  L-Selenomethionine <=> Methaneselenol. L-Selenomethionine + H2O <=> Methaneselenol + Ammonia + 2-Oxobutanoate (R04770, EC 4.4.1.1). Catalysed by cystathionine gamma-lyase: FDP22_02590.
  L-Selenomethionine <=> Selenomethionyl-tRNA(Met). ATP + L-Selenomethionine + tRNA(Met) <=> AMP + Diphosphate + Selenomethionyl-tRNA(Met) (R04773, EC 6.1.1.10). Catalysed by methionyl-tRNA synthetase: FDP22_12110.
  2',3'-Cyclic GMP <=> Guanosine 3'-phosphate. 2',3'-Cyclic GMP + H2O <=> Guanosine 3'-phosphate (R05135, EC 3.1.4.16). Catalysed by 2',3'-cyclic-nucleotide 2'-phosphodiesterase / 3'-nucleotidase: FDP22_09050; 2',3'-cyclic-nucleotide 2'-phosphodiesterase: FDP22_09090.
  Guanosine 3'-phosphate <=> Guanosine. Guanosine 3'-phosphate + H2O <=> Guanosine + Orthophosphate (R02148, EC 3.1.3.6). Catalysed by 2',3'-cyclic-nucleotide 2'-phosphodiesterase / 3'-nucleotidase: FDP22_09050; 5'/3'-nucleotidase: surE.
  trans-3-Chloroacrylic acid <=> trans-3-Chloroallyl aldehyde. trans-3-Chloroallyl aldehyde + H2O <=> trans-3-Chloroacrylic acid + 2 H+ (R05237, EC 1.2.1.3). Catalysed by aldehyde dehydrogenase (NAD+): FDP22_05300, FDP22_20650.
  trans-3-Chloroallyl aldehyde <=> trans-3-Chloro-2-propene-1-ol. trans-3-Chloro-2-propene-1-ol + NAD+ <=> trans-3-Chloroallyl aldehyde + NADH + H+ (R05233, EC 1.1.1.1). Catalysed by S-(hydroxymethyl)glutathione dehydrogenase / alcohol dehydrogenase: FDP22_18720.
  cis-3-Chloroacrylic acid <=> cis-3-Chloroallyl aldehyde. cis-3-Chloroallyl aldehyde + H2O <=> cis-3-Chloroacrylic acid + 2 H+ (R05238, EC 1.2.1.3). Catalysed by aldehyde dehydrogenase (NAD+): FDP22_05300, FDP22_20650.
  cis-3-Chloroallyl aldehyde <=> cis-3-Chloro-2-propene-1-ol. cis-3-Chloro-2-propene-1-ol + NAD+ <=> cis-3-Chloroallyl aldehyde + NADH + H+ (R05234, EC 1.1.1.1). Catalysed by S-(hydroxymethyl)glutathione dehydrogenase / alcohol dehydrogenase: FDP22_18720.
  Chloroacetic acid <=> Chloroacetaldehyde. Chloroacetaldehyde + NAD+ + H2O <=> Chloroacetic acid + NADH + H+ (R05286, EC 1.2.1.3). Catalysed by aldehyde dehydrogenase (NAD+): FDP22_05300, FDP22_20650.
  Chloroacetic acid <=> Glycolate. Chloroacetic acid + H2O <=> Glycolate + Hydrochloric acid (R05287, EC 3.8.1.2, 3.8.1.3). Catalysed by 2-haloacid dehalogenase: FDP22_07240; haloacetate dehalogenase: FDP22_08555.
  1-Carboxybiuret <=> Urea-1,3-dicarboxylate. 1-Carboxybiuret + H2O <=> Urea-1,3-dicarboxylate + Ammonia (R12333, EC 3.5.1.131). Catalysed by 1-carboxybiuret hydrolase: FDP22_20460.
  Biuret <=> Urea-1-carboxylate. Biuret + H2O <=> Urea-1-carboxylate + Ammonia (R05563, EC 3.5.1.84). Catalysed by biuret amidohydrolase: FDP22_06060.
  Cobalt-precorrin 3 <=> Cobalt-precorrin 4. Cobalt-precorrin 3 + S-Adenosyl-L-methionine <=> Cobalt-precorrin 4 + S-Adenosyl-L-homocysteine (R05809, EC 2.1.1.131). Catalysed by cobalt-precorrin 5A hydrolase / cobalt-factor III methyltransferase / precorrin-3B C17-methyltransferase: cobJ.
  L-Allothreonine <=> Glycine. L-Allothreonine <=> Glycine + Acetaldehyde (R06171, EC 4.1.2.48). Catalysed by threonine aldolase: FDP22_11070, FDP22_21635.
  (R,R)-Tartaric acid <=> 2-Hydroxy-3-oxosuccinate. (R,R)-Tartaric acid + NAD+ <=> 2-Hydroxy-3-oxosuccinate + NADH + H+ (R06180, EC 1.1.1.93). Catalysed by tartrate dehydrogenase/decarboxylase / D-malate dehydrogenase: FDP22_18105.
  (R)-Lipoate <=> Lipoyl-AMP. ATP + (R)-Lipoate <=> Diphosphate + Lipoyl-AMP (R07770, EC 6.3.1.20). Catalysed by lipoate---protein ligase: FDP22_18570.
  4-Fluorocatechol <=> 3-Fluoro-cis,cis-muconate. 4-Fluorocatechol + Oxygen <=> 3-Fluoro-cis,cis-muconate (R08115, EC 1.13.11.1). Catalysed by catechol 1,2-dioxygenase: FDP22_07465.
  Biotin sulfoxide <=> Biotin. Biotin sulfoxide + NADPH + H+ <=> Biotin + NADP+ + H2O (R10127, EC 1.-.-.-). Catalysed by biotin/methionine sulfoxide reductase: FDP22_11500.
  Furfural <=> 2-Furoate. Furfural + H2O + Oxygen <=> 2-Furoate + Hydrogen peroxide (R10212). Catalysed by 5-(hydroxymethyl)furfural/furfural oxidase: FDP22_00465.
  2-Dehydro-3-deoxy-L-fuconate <=> 2,4-Diketo-3-deoxy-L-fuconate. 2-Dehydro-3-deoxy-L-fuconate + NAD+ <=> 2,4-Diketo-3-deoxy-L-fuconate + NADH + H+ (R10690, EC 1.1.1.434). Catalysed by 2-dehydro-3-deoxy-L-fuconate 4-dehydrogenase: FDP22_03400.
  (S)-2-Aminobutanoate <=> 2-Oxobutanoate. (S)-2-Aminobutanoate + 2-Oxoglutarate <=> 2-Oxobutanoate + L-Glutamate (R10991, EC 2.6.1.42). Catalysed by branched-chain amino acid aminotransferase: FDP22_04505, FDP22_04660, FDP22_08240, FDP22_20785.
  (S)-2-Aminobutanoate <=> gamma-L-Glutamyl-L-2-aminobutyrate. ATP + L-Glutamate + (S)-2-Aminobutanoate <=> ADP + Orthophosphate + gamma-L-Glutamyl-L-2-aminobutyrate (R10993, EC 6.3.2.2). Catalysed by glutamate---cysteine ligase: FDP22_20240.
  gamma-L-Glutamyl-L-2-aminobutyrate <=> Ophthalmate. ATP + gamma-L-Glutamyl-L-2-aminobutyrate + Glycine <=> ADP + Orthophosphate + Ophthalmate (R10994, EC 6.3.2.3). Catalysed by glutathione synthase: gshB.
  (R)-Lipoate <=> Enzyme N6-(lipoyl)lysine. ATP + (R)-Lipoate + [Lipoyl-carrier protein]-L-lysine <=> Protein N6-(lipoyl)lysine + AMP + Diphosphate (R11143, EC 6.3.1.20). Catalysed by lipoate---protein ligase: FDP22_18570.
  H. pylori KDO2-lipid IVA <=> Stearoyl-KDO2-lipid IVA. Octadecanoyl-[acyl-carrier protein] + H. pylori KDO2-lipid IVA <=> Stearoyl-KDO2-lipid IVA + Acyl-carrier protein (R12193, EC 2.3.1.-). Catalysed by Kdo2-lipid IVA lauroyltransferase/acyltransferase: FDP22_14275.
  Acyl-[acyl-carrier protein] <=> Acyl phosphate. Acyl-[acyl-carrier protein] + Orthophosphate <=> Acyl phosphate + Acyl-carrier protein (R12240, EC 2.3.1.274). Catalysed by phosphate acyltransferase: plsX (FDP22_17225).
  (R)-Lipoate <=> Lipoylprotein. ATP + (R)-Lipoate + Glycine cleavage system H <=> Lipoylprotein + AMP + Diphosphate (R12433, EC 6.3.1.20). Catalysed by lipoate---protein ligase: FDP22_18570.
  Dihydrolipoate <=> Dihydrolipoyl-AMP. ATP + Dihydrolipoate <=> Dihydrolipoyl-AMP + Diphosphate (R12434). Catalysed by lipoate---protein ligase: FDP22_18570.
  (2R)-2-Hydroxy-4-(methylsulfanyl)butanoate <=> (2R)-4-(Dimethylsulfaniumyl)-2-hydroxybutanoate. S-Adenosyl-L-methionine + (2R)-2-Hydroxy-4-(methylsulfanyl)butanoate <=> S-Adenosyl-L-homocysteine + (2R)-4-(Dimethylsulfaniumyl)-2-hydroxybutanoate (R12666, EC 2.1.1.373). Catalysed by 2-hydroxy-4-(methylsulfanyl)butanoate S-methyltransferase: FDP22_08505.
  Triuret <=> 1-Carboxybiuret. Triuret + H2O <=> 1-Carboxybiuret + Ammonia (R13636, EC 3.5.2.-). Catalysed by triuret hydrolase: FDP22_20475.
  Acyl-[acyl-carrier protein] + Malonyl-[acyl-carrier protein] <=> 3-Oxoacyl-[acyl-carrier protein] + CO2 + Acyl-carrier protein (R02768, EC 2.3.1.179, 2.3.1.41). Catalysed by 3-oxoacyl-[acyl-carrier-protein] synthase I: fabB; 3-oxoacyl-[acyl-carrier-protein] synthase II: fabF.

Other genes on the map:
  ccoN (FDP22_13480): cytochrome-c oxidase, cbb3-type subunit I [K00404; EC 7.1.1.9]
  ccoO (FDP22_13475): cytochrome-c oxidase, cbb3-type subunit II [K00405]
  ccoP (FDP22_13465): cytochrome-c oxidase, cbb3-type subunit III [K00406]
  FDP22_13470: cbb3-type cytochrome c oxidase subunit 3 [K00407]
  petA (FDP22_10115): ubiquinol-cytochrome c reductase iron-sulfur subunit [K00411; EC 7.1.1.8]
  FDP22_10110: cytochrome b [K00412]
  FDP22_10105: cytochrome c1 [K00413]
  FDP22_10070: F0F1 ATP synthase subunit A [K02108]
  FDP22_19145: F0F1 ATP synthase subunit A [K02108]
  FDP22_10055: ATP F0F1 synthase subunit B [K02109]
  FDP22_10060: F0F1 ATP synthase subunit B' [K02109]
  FDP22_19155: hypothetical protein [K02109]
  FDP22_10065: F0F1 ATP synthase subunit C [K02110]
  FDP22_19150: F0F1 ATP synthase subunit C [K02110]
  FDP22_09475: F0F1 ATP synthase subunit alpha [K02111; EC 7.1.2.2, 7.2.2.1]
  FDP22_19160: F0F1 ATP synthase subunit alpha [K02111; EC 7.1.2.2, 7.2.2.1]
  atpD (FDP22_09485): F0F1 ATP synthase subunit beta [K02112; EC 7.1.2.2, 7.2.2.1]
  FDP22_09470: F0F1 ATP synthase subunit delta [K02113]
  atpC (FDP22_09490): ATP synthase F1 subunit epsilon [K02114]
  FDP22_19130: F0F1 ATP synthase subunit epsilon [K02114]
  FDP22_09480: F0F1 ATP synthase subunit gamma [K02115]
  FDP22_19165: hypothetical protein [K02115]
  FDP22_20270: cytochrome c oxidase assembly protein [K02258]
  ctaD (FDP22_12885): cytochrome c oxidase subunit I [K02274; EC 7.1.1.9]
  coxB (FDP22_20255): cytochrome c oxidase subunit II [K02275; EC 7.1.1.9]
  FDP22_20275: cytochrome c oxidase subunit 3 [K02276; EC 7.1.1.9]
  cyoC (FDP22_21160): cytochrome o ubiquinol oxidase subunit III [K02299]
  cyoD (FDP22_21155): cytochrome o ubiquinol oxidase subunit IV [K02300]
  nagB (FDP22_24085): glucosamine-6-phosphate deaminase [K02564; EC 3.5.99.6]
  FDP22_01095: penicillin-binding protein 2 [K03587; EC 3.4.16.4]
  mtgA (FDP22_02690): monofunctional biosynthetic peptidoglycan transglycosylase [K03814; EC 2.4.99.28]
  FDP22_15025: aromatic ring-hydroxylating dioxygenase subunit alpha [K03862; EC 1.14.13.82]
  FDP22_15015: oxidoreductase [K03863]
  FDP22_00040: NAD(P)/FAD-dependent oxidoreductase [K03885; EC 1.6.5.9]
  FDP22_14930: PBP1A family penicillin-binding protein [K05366; EC 2.4.99.28, 3.4.16.4]
  pbpC (FDP22_13425): penicillin-binding protein 1C [K05367; EC 2.4.99.28]
  mrdA (FDP22_02080): penicillin-binding protein 2 [K05515; EC 3.4.16.4]
  FDP22_02480: D-alanyl-D-alanine carboxypeptidase [K07258; EC 3.4.16.4]
  FDP22_03445: D-alanyl-D-alanine carboxypeptidase [K07258; EC 3.4.16.4]
  dacB (FDP22_17525): D-alanyl-D-alanine carboxypeptidase/D-alanyl-D-alanine-endopeptidase [K07259; EC 3.4.16.4, 3.4.21.-]
  FDP22_02425: c-type cytochrome [K08738]
  FDP22_11965: c-type cytochrome [K08738]
  FDP22_12050: cytochrome c family protein [K08738]
  FDP22_16005: c-type cytochrome [K08738]
  FDP22_16440: c-type cytochrome [K08738]
  FDP22_18710: cytochrome c family protein [K08738]

Modules complete in this genome:
  Valine/isoleucine biosynthesis, pyruvate => valine / 2-oxobutanoate => isoleucine (M00019)
  Serine biosynthesis, glycerate-3P => serine (M00020)
  Cysteine biosynthesis, serine => cysteine (M00021)
  Tryptophan biosynthesis, chorismate => tryptophan (M00023)
  C10-C20 isoprenoid biosynthesis, bacteria (M00364)
  Ornithine biosynthesis, glutamate => ornithine (M00028)
  Pyrimidine degradation, uracil => beta-alanine, thymine => 3-aminoisobutanoate (M00046)
  De novo purine biosynthesis, PRPP + glutamine => IMP (M00048)
  Adenine ribonucleotide biosynthesis, IMP => ADP,ATP (M00049)
  Guanine ribonucleotide biosynthesis, IMP => GDP,GTP (M00050)
  Pyrimidine ribonucleotide biosynthesis, UMP => UDP/UTP,CDP/CTP (M00052)
  Cytochrome c oxidase, cbb3-type (M00156)
  beta-Oxidation, acyl-CoA synthesis (M00086)
  C1-unit interconversion, prokaryotes (M00140)
  Histidine degradation, histidine => N-formiminoglutamate => glutamate (M00045)
  NADH:quinone oxidoreductase, prokaryotes (M00144)
  Succinate dehydrogenase, prokaryotes (M00149)
  Citrate cycle, first carbon oxidation, oxaloacetate => 2-oxoglutarate (M00010)
  Citrate cycle, second carbon oxidation, 2-oxoglutarate => oxaloacetate (M00011)
  Glycolysis, core module involving three-carbon compounds (M00002)
  Gluconeogenesis, oxaloacetate => fructose-6P (M00003)
  Pentose phosphate pathway (Pentose phosphate cycle) (M00004)
  PRPP biosynthesis, ribose-5P => PRPP (M00005)
  Pentose phosphate pathway, oxidative phase, glucose-6P => ribulose-5P (M00006)
  Glutathione biosynthesis, glutamate => glutathione (M00118)
  Pentose phosphate pathway, non-oxidative phase, fructose-6P => ribose-5P (M00007)
  Entner-Doudoroff pathway, glucose-6P => glyceraldehyde-3P + pyruvate (M00008)
  Citrate cycle (TCA cycle, Krebs cycle) (M00009)
  Proline biosynthesis, glutamate => proline (M00015)
  Lysine biosynthesis, succinyl-DAP pathway, aspartate => lysine (M00016)
  Coenzyme A biosynthesis, pantothenate => CoA (M00120)
  Ethylmalonyl pathway (M00373)
  Cobalamin biosynthesis, cobyrinate a,c-diamide => cobalamin (M00122)
  C5 isoprenoid biosynthesis, non-mevalonate pathway (M00096)
  Propanoyl-CoA metabolism, propanoyl-CoA => succinyl-CoA (M00741)
  Purine degradation, xanthine => urea (M00546)
  Cytochrome bc1 complex respiratory unit (M00151)
  Cytochrome c oxidase, prokaryotes (M00155)
  Galactonate degradation, De Ley-Doudoroff pathway, galactonate => glycerate-3P (M00552)
  Cytochrome o ubiquinol oxidase (M00417)
  Assimilatory nitrate reduction, nitrate => ammonia (M00531)
  Isoleucine biosynthesis, threonine => 2-oxobutanoate => isoleucine (M00570)
  F-type ATPase, prokaryotes and chloroplasts (M00157)
  Phosphate acetyltransferase-acetate kinase pathway, acetyl-CoA => acetate (M00579)
  Leucine biosynthesis, 2-oxoisovalerate => 2-oxoisocaproate (M00432)
  Fatty acid biosynthesis, initiation (M00082)
  Fatty acid biosynthesis, elongation (M00083)
  Pyruvate oxidation, pyruvate => acetyl-CoA (M00307)
  Phosphatidylcholine (PC) biosynthesis, PE => PC (M00091)
  Reductive pentose phosphate cycle (Calvin cycle) (M00165)
  CAM (Crassulacean acid metabolism), light (M00169)
  Arginine biosynthesis, ornithine => arginine (M00844)
  dTDP-L-Rha biosynthesis, Glc-1P => dTDP-L-Rha (M00793)
  Lipoic acid biosynthesis, plants and bacteria, octanoyl-ACP => dihydrolipoyl-E2/H (M00881)
  Molybdenum cofactor biosynthesis, GTP => molybdenum cofactor (M00880)
  Proline degradation, proline => glutamate (M00970)
  Guanine ribonucleotide degradation, GMP => Urate (M00959)
  UDP-GlcNAc biosynthesis, prokaryotes, Fru-6P => UDP-GlcNAc (M00909)
  Adenine ribonucleotide degradation, AMP => Urate (M00958)
  UDP-MurNAc biosynthesis, Fru-6P => UDP-MurNAc (M00995)
  PreQ1 biosynthesis, GTP => 7-Aminomethyl-7-deazaguanine (M00988)
  UDP-GlcA/GalA biosynthesis, UDP-Glc => UDP-GlcA => UDP-GalA (M00999)
  UDP-Galf biosynthesis, UDP-Glc => UDP-Galf (M01004)
  GDP-Man biosynthesis, Fru-6P => GDP-Man (M01000)

Related pathways:
  Glycolysis / Gluconeogenesis; Citrate cycle (TCA cycle); Pentose phosphate pathway; Pentose and glucuronate interconversions; Fructose and mannose metabolism; Galactose metabolism; Ascorbate and aldarate metabolism; Fatty acid biosynthesis; Fatty acid degradation; Secondary bile acid biosynthesis; Ubiquinone and other terpenoid-quinone biosynthesis; Oxidative phosphorylation; Arginine biosynthesis; Purine metabolism; Pyrimidine metabolism; Alanine, aspartate and glutamate metabolism; Glycine, serine and threonine metabolism; Monobactam biosynthesis; Cysteine and methionine metabolism; Valine, leucine and isoleucine degradation; Valine, leucine and isoleucine biosynthesis; Lysine biosynthesis; Lysine degradation; Arginine and proline metabolism; Carbapenem biosynthesis; Histidine metabolism; Tyrosine metabolism; Phenylalanine metabolism; Chlorocyclohexane and chlorobenzene degradation; Benzoate degradation; Fluorobenzoate degradation; Furfural degradation; Tryptophan metabolism; Phenylalanine, tyrosine and tryptophan biosynthesis; Novobiocin biosynthesis; Phenazine biosynthesis; beta-Alanine metabolism; Taurine and hypotaurine metabolism; Phosphonate and phosphinate metabolism; Selenocompound metabolism; Cyanoamino acid metabolism; D-Amino acid metabolism; Glutathione metabolism; Starch and sucrose metabolism; Amino sugar and nucleotide sugar metabolism; Streptomycin biosynthesis; Polyketide sugar unit biosynthesis; Acarbose and validamycin biosynthesis; Lipopolysaccharide biosynthesis; O-Antigen nucleotide sugar biosynthesis; Exopolysaccharide biosynthesis; Peptidoglycan biosynthesis; Teichoic acid biosynthesis; Glycerolipid metabolism; Inositol phosphate metabolism; Glycerophospholipid metabolism; Pyruvate metabolism; Chloroalkane and chloroalkene degradation; Naphthalene degradation; Aminobenzoate degradation; Glyoxylate and dicarboxylate metabolism; Nitrotoluene degradation; Propanoate metabolism; Styrene degradation; Butanoate metabolism; C5-Branched dibasic acid metabolism; One carbon pool by folate; Methane metabolism; Carbon fixation by Calvin cycle; Other carbon fixation pathways; Thiamine metabolism; Riboflavin metabolism; Vitamin B6 metabolism; Nicotinate and nicotinamide metabolism; Pantothenate and CoA biosynthesis; Biotin metabolism; Lipoic acid metabolism; Folate biosynthesis; Atrazine degradation; Porphyrin metabolism; Terpenoid backbone biosynthesis; Limonene degradation; Pinene, camphor and geraniol degradation; Nitrogen metabolism; Sulfur metabolism; Caprolactam degradation; Biosynthesis of various plant secondary metabolites; Biosynthesis of unsaturated fatty acids
